One subsystem of eiAC560 (shakyawar/SupplMaterial_PhD), a genome-scale metabolic model of Leishmania major strain Friedlin: 5 reactions and 5 genes.
The model file names no subsystems; reactions are grouped by the subsystem or pathway that their identifiers have in BiGG, VMH, KEGG or MetaCyc, so a group may be only a fragment of its pathway.

1. 1 pyrroline 5 carboxylate dehydrogenase  mitochondrial, EC 1.5.1.12
   2 H2O + NAD+ + 1 Pyrroline 5 carboxylate -> L Glutamate + H + Nicotinamide adenine dinucleotide reduced  (mitochondrion)
   Genes: LmjF03.0200

2. Glutamyl tRNA synthetase  mitochondrial, EC 6.1.1.17
   L Glutamate + ATP + tRNA Glu -> L Glutamyl tRNA Glu + AMP + Diphosphate  (mitochondrion)
   Genes: LmjF30.3240

3. Glutamate dehydrogenase (NADP), EC 1.4.1.4
   H2O + NADP+ + L Glutamate <-> Ammonium + Nicotinamide adenine dinucleotide phosphate reduced + 2 Oxoglutarate + H  (cytoplasm)
   Genes: LmjF28.2910

4. Aspartate transaminase, EC 2.6.1.1
   2 Oxoglutarate + 3 Sulfino L alanine -> 3 Sulfinylpyruvate + L Glutamate  (cytoplasm)
   Genes: LmjF35.0820

5. Glutamine synthetase, EC 6.3.1.2
   Ammonium + L Glutamate + ATP -> ADP + Phosphate + H + L Glutamine  (cytoplasm)
   Genes: LmjF06.0370

Subsystem: Glutamate metabolism